One subsystem of output (mishakula-group/BioEMMA_article), a genome-scale metabolic model of an organism or community that the file does not name: 6 reactions and 5 genes.

- NAD + D-Mannitol ⇌ H+ + NADH + D-Mannose in the cytosol. mannitol:NAD+ 1-oxidoreductase (EC 1.1.1.255), encoded by GJPNBCKF_02775 or GJPNBCKF_03345. KEGG R07135; MetaNetX MNXR101676.
- ATP + D-Mannose → H+ + ADP + D-mannose-6-phosphate in the cytosol. ATP:D-mannose 6-phosphotransferase (EC 2.7.1.7), encoded by GJPNBCKF_01395 or GJPNBCKF_02466. KEGG R01326; MetaNetX MNXR95795.
- D-mannose-6-phosphate ⇌ D-fructose-6-phosphate in the cytosol. D-mannose-6-phosphate aldose-ketose-isomerase (EC 5.3.1.8), encoded by GJPNBCKF_00380. KEGG R00772; MetaNetX MNXR106679.
- D-mannose-6-phosphate ⇌ 6-O-phosphonato-beta-D-fructofuranose in the cytosol. D-mannose-6-phosphate aldose-ketose-isomerase (EC 5.3.1.8), encoded by GJPNBCKF_00380.
- NAD + D-Mannitol ⇌ H+ + NADH + ALPHA-D-MANNOSE in the cytosol. mannitol:NAD+ 1-oxidoreductase (EC 1.1.1.255), encoded by GJPNBCKF_02775 or GJPNBCKF_03345.
- NAD + D-Mannitol ⇌ H+ + NADH + beta-D-Mannose in the cytosol. mannitol:NAD+ 1-oxidoreductase (EC 1.1.1.255), encoded by GJPNBCKF_02775 or GJPNBCKF_03345.

Genes: GJPNBCKF_00380, GJPNBCKF_01395, GJPNBCKF_02466, GJPNBCKF_02775, GJPNBCKF_03345

Subsystem: mannitol degradation II